L-glutamate degradation II in an organism or community that the file does not name
Subsystem of output (mishakula-group/BioEMMA_article), a genome-scale metabolic model of an organism or community that the file does not name. It holds 8 reactions and 6 genes.

reaction | equation | compartment | EC | gene rule | PMID
rxn00260_c0: L-Aspartate:2-oxoglutarate aminotransferase | 2-Oxoglutarate + L-Aspartate <=> L-Glutamate + Oxaloacetate | cytosol | 2.6.1.1 | GJPNBCKF_00475 or GJPNBCKF_01743 | -
rxn00493_c0: L-Phenylalanine:2-oxoglutarate aminotransferase | 2-Oxoglutarate + L-Phenylalanine <=> L-Glutamate + Phenylpyruvate | cytosol | 2.6.1.1, 2.6.1.57, 2.6.1.27 | GJPNBCKF_00475 or GJPNBCKF_01743 | -
rxn00527_c0: L-Tyrosine:2-oxoglutarate aminotransferase | 2-Oxoglutarate + L-Tyrosine <=> L-Glutamate + p-hydroxyphenylpyruvate | cytosol | 2.6.1.1 | GJPNBCKF_00475 or GJPNBCKF_01743 | -
rxn00647_c0: L-Cysteine:2-oxoglutarate aminotransferase | 2-Oxoglutarate + L-Cysteine <=> L-Glutamate + Mercaptopyruvate | cytosol | 2.6.1.1 | GJPNBCKF_00475 or GJPNBCKF_01743 | -
rxn01757_c0: L-Cysteate:2-oxoglutarate aminotransferase | 2-Oxoglutarate + L-Cysteate <=> L-Glutamate + 3-Sulfopyruvate | cytosol | 2.6.1.1 | GJPNBCKF_00475 or GJPNBCKF_01743 | -
rxn01906_c0: 3-Sulfino-L-alanine:2-oxoglutarate aminotransferase | 2-Oxoglutarate + 3-Sulfinoalanine <=> L-Glutamate + 3-Sulfinopyruvate | cytosol | 2.6.1.1 | GJPNBCKF_00475 or GJPNBCKF_01743 | -
rxn15507_c0: L-erythro-4-Hydroxyglutamate:2-oxoglutarate aminotransferase | 2-Oxoglutarate + (2S,4R)-2-amino-4-hydroxypentanedioate <=> L-Glutamate + (2R)-2-hydroxy-4-oxopentanedioate | cytosol | 2.6.1.1 | GJPNBCKF_00475 or GJPNBCKF_00969 or GJPNBCKF_01743 or GJPNBCKF_01933 | -
rxn00347_c0: L-Aspartate ammonia-lyase | L-Aspartate => NH3 + Fumarate | cytosol | 4.3.1.1 | GJPNBCKF_00382 or GJPNBCKF_01832 | -